One subsystem of AGORA2 Acinetobacter baumannii WC A 694, a genome-scale metabolic model of Acinetobacter baumannii WC A 694, version 2.01: 4 reactions and 6 genes.

1. 2,5-dioxopentanoate:NADP+ 5-oxidoreductase, EC 1.2.1.3, 1.2.1.26
   2,5-Dioxopentanoate + H2O + NADP+ ⇌ 2-Oxoglutarate + 2 H+ + NADPH  (cytosol)
   Genes: ACINWCA694_RS10230 or ACINWCA694_RS15550 or ACINWCA694_RS23075

2. arabinose-5-phosphate isomerase, EC 5.3.1.13
   D-ribulose 5-phosphate(2-) ⇌ D-Arabinose 5-phosphate  (cytosol)
   Genes: ACINWCA694_RS17660

3. L-ribulose-5-phosphate 3-epimerase, EC 5.1.3.22, 5.-.-.-
   L-Ribulose 5-phosphate ⇌ L-Xylulose 5-phosphate  (cytosol)
   Genes: 903925.3.2107_38.peg

4. D-Xylonate hydro-lyase, EC 4.2.1.82
   D-Xylonate → 2-Dehydro-3-deoxy-D-xylonate + H2O  (cytosol)
   Genes: ACINWCA694_RS08365

Genes: ACINWCA694_RS10230, ACINWCA694_RS15550, ACINWCA694_RS23075, ACINWCA694_RS17660, 903925.3.2107_38.peg, ACINWCA694_RS08365

Subsystem: Pentose and glucuronate interconversions